One subsystem of Path2Models BMID000000141358, a genome-scale metabolic model of Corynebacterium diphtheriae (strain HC03): 5 reactions and 12 genes.
The model assigns no subsystems; reactions are grouped by the KEGG pathway of their KEGG reaction, so a group may be only a fragment of its pathway. Arrows are two-way because the pipeline did not curate directions.

1. (S)-3-Hydroxybutanoyl-CoA hydro-lyase, EC 4.2.1.-, 4.2.1.116, 4.2.1.17, 4.2.1.55
   H2O + crotonoyl-CoA(4-) ⇌ (S)-3-hydroxybutanoyl-CoA(4-)  (intracellular)
   Genes: CDHC03_0712 or MetaCyc_GH8A_734_MONOMER or MetaCyc_GH8A_819_MONOMER

2. R02601, EC 4.2.1.-, 4.2.1.80
   H2O + 2-Hydroxy-2,4-pentadienoate ⇌ 4-hydroxy-2-oxopentanoate  (intracellular)
   Genes: CDHC03_1947 or MetaCyc_GH8A_2003_MONOMER

3. 4-hydroxy-2-oxopentanoate pyruvate-lyase (acetaldehyde-forming), EC 4.1.3.39
   pyruvate + acetaldehyde ⇌ 4-hydroxy-2-oxopentanoate  (intracellular)
   Genes: CDHC03_1949 or MetaCyc_GH8A_2005_MONOMER

4. acetaldehyde:NAD+ oxidoreductase (CoA-acetylating), EC 1.2.1.10
   H(+) + NADH(2-) + acetyl-CoA(4-) ⇌ CoA + acetaldehyde + NAD(+)  (intracellular)
   Genes: CDHC03_1948 or MetaCyc_GH8A_2004_MONOMER or MetaCyc_GH8A_2064_MONOMER or MetaCyc_GH8A_2285_MONOMER

5. benzene,NADH:oxygene 1,2-oxidoreductase, EC 1.14.12.3
   H(+) + NADH(2-) + benzene + dioxygen ⇌ cis-1,2-dihydrobenzene-1,2-diol + NAD(+)  (intracellular)
   Genes: CDHC03_1953

Genes: CDHC03_0712, MetaCyc_GH8A_734_MONOMER, MetaCyc_GH8A_819_MONOMER, CDHC03_1949, MetaCyc_GH8A_2005_MONOMER, CDHC03_1947, MetaCyc_GH8A_2003_MONOMER, CDHC03_1948, MetaCyc_GH8A_2004_MONOMER, MetaCyc_GH8A_2064_MONOMER, MetaCyc_GH8A_2285_MONOMER, CDHC03_1953

Subsystem: Benzoate degradation